One subsystem of AGORA2 Bacillus atrophaeus ATCC 49822 1, a genome-scale metabolic model of Bacillus atrophaeus ATCC 49822 1, version 2.01: 14 reactions and 23 genes.

- 2,5-Dioxopentanoate + H2O + NADP+ <=> 2-Oxoglutarate + 2 H+ + NADPH in the cytosol. 2,5-dioxopentanoate:NADP+ 5-oxidoreductase (EC 1.2.1.3, 1.2.1.26), encoded by g.3133.peg.2230. MetaNetX MNXR5727.
- D-ribulose 5-phosphate(2-) <=> D-Arabinose 5-phosphate in the cytosol. arabinose-5-phosphate isomerase (EC 5.3.1.13), encoded by g.3133.peg.1867 or g.3133.peg.1193. MetaNetX MNXR300.
- L-arabinitol + NADP+ <=> L-arabinose + H+ + NADPH in the cytosol. L-arabinitol:NADP oxidoreductase (EC 1.1.1.21), encoded by g.3133.peg.4018 or g.3133.peg.2961 or g.3133.peg.678. MetaNetX MNXR757.
- L-arabinose <=> L-Ribulose in the cytosol. L-arabinose isomerase (EC 5.3.1.4), encoded by g.3133.peg.287 or (g.3133.peg.2756 or g.3133.peg.3242). MetaNetX MNXR5440.
- 2-Dehydro-3-deoxy-D-gluconate + ATP => 2-Dehydro-3-deoxy-D-gluconate 6-phosphate + ADP + H+ in the cytosol. 2-dehydro-3-deoxygluconokinase (EC 2.7.1.178, 2.7.1.45), encoded by 743710.3.peg.2030.
- D-ribose <=> D-ribulose in the cytosol. D ribose aldose ketose isomerase, encoded by g.3133.peg.1015. MetaNetX MNXR71594.
- D-glucuronate <=> D-Fructuronate in the cytosol. glucuronate isomerase (D-glucuronate) (EC 5.3.1.12), encoded by g.3133.peg.1807. MetaNetX MNXR2849.
- D-Galacturonate <=> D-Tagaturonate in the cytosol. glucuronate isomerase (D-galacturonate) (EC 5.3.1.12), encoded by g.3133.peg.1807. MetaNetX MNXR84894.
- D-Altronate + NAD+ <=> H+ + NADH + D-Tagaturonate in the cytosol. tagaturonate reductase (EC 1.1.1.58), encoded by g.3133.peg.1660. MetaNetX MNXR4977.
- L-Ribulose 5-phosphate <=> L-Xylulose 5-phosphate in the cytosol. L-ribulose-5-phosphate 3-epimerase (EC 5.1.3.22, 5.-.-.-), encoded by 743710.3.2649_38.peg or 743710.3.748_38.peg. MetaNetX MNXR5347.
- L-Ribulose 5-phosphate <=> D-xylulose 5-phosphate(2-) in the cytosol. L-ribulose-phosphate 4-epimerase (EC 5.1.3.4), encoded by g.3133.peg.396. MetaNetX MNXR4588.
- ATP + L-xylulose <=> ADP + H+ + L-Xylulose 1-phosphate in the cytosol. Rhamnulokinase (EC 2.7.1.5), encoded by g.3133.peg.901. MetaNetX MNXR73818.
- H2O + 2 NAD+ + UDPglucose <=> 3 H+ + 2 NADH + UDP-D-glucuronate in the cytosol. UDPglucoseNAD+ oxidoreductase (EC 1.1.1.22), encoded by g.3133.peg.2502 or g.3133.peg.4188 or g.3133.peg.3855 or g.3133.peg.3385 or g.3133.peg.2868. MetaNetX MNXR70030.
- aldehydo-D-xylose <=> D-xylulose in the cytosol. xylose isomerase (EC 5.3.1.5), encoded by g.3133.peg.959. MetaNetX MNXR93714.

Subsystem: Pentose and glucuronate interconversions